Citrate cycle (TCA cycle) in an organism or community that the file does not name
Subsystem of 2014_09_19_dead (marichards/methanococcus), a genome-scale metabolic model of an organism or community that the file does not name. It holds 7 reactions and 8 genes.
The model file names no subsystems; reactions are grouped by the subsystem or pathway that their identifiers have in BiGG, VMH, KEGG or MetaCyc, so a group may be only a fragment of its pathway.

- L-Malate + NAD <=> H + Oxaloacetate + NADH in the cytosol. (S)-malate:NAD+ oxidoreductase (EC 1.1.1.37), encoded by mmp0645.
- H + CoA + Citrate <=> Acetyl-CoA + H2O + Oxaloacetate in the cytosol. Citrate oxaloacetate-lyase ((pro-3S)-CH2COO- -> acetyl-CoA) (EC 2.3.3.1, 2.3.3.3, 4.1.3.7), no gene assigned.
- L-Malate <=> Fumarate + H2O in the cytosol. (S)-Malate hydro-lyase (EC 4.2.1.2), encoded by mmp0130 or mmp1548.
- CoA + Succinate + ATP <=> Phosphate + ADP + Succinyl-CoA in the cytosol. Succinate:CoA ligase (ADP-forming) (EC 6.2.1.4, 6.2.1.5), encoded by mmp1105 and mmp0955.
- ATP + H2CO3 + Pyruvate => H + Phosphate + Oxaloacetate + ADP in the cytosol. Pyruvate:carbon-dioxide ligase (ADP-forming) (EC 6.4.1.1), encoded by mmp0340 and mmp0341.
- Citrate <=> H2O + cis-Aconitate in the cytosol. Citrate hydrolase (EC 4.2.1.3, 4.2.1.4), encoded by mmp1480.
- H2O + cis-Aconitate <=> D-threo-Isocitrate in the cytosol. Isocitrate hydrolase (EC 4.2.1.3), encoded by mmp1480.

Genes: mmp0645, mmp0130, mmp1548, mmp1105, mmp0955, mmp0340, mmp0341, mmp1480